phaeogem Ectocarpus sp3 FEMALE: sucrose biosynthesis I (from photosynthesis)
Organism: Ectocarpus
5 reactions and 40 genes.

1. 1,6-Diphosphofructose aldolase (F16ALDOLASE-RXN)
   β-D-fructofuranose 1,6-bisphosphate <=> D-glyceraldehyde 3-phosphate + glycerone phosphate  (cytosol)
   Genes: (Ecto_sp3_F_contig867_16842_1) or (Ecto_sp3_F_contig2166_6517_1) or (Ecto_sp3_F_contig11586_1333_1) or (Ecto_sp3_F_contig12620_2079_1) or (Ecto_sp3_F_contig4418_11493_1) or (Ecto_sp3_F_contig1212_1724_1) or (Ecto_sp3_F_contig8927_17096_1) or (Ecto_sp3_F_contig19240_5604_1 and Ecto_sp3_F_contig4418_11493_1) or (Ecto_sp3_F_contig19240_5604_1) or (Ecto_sp3_F_contig689_14975_1) or (Ecto_sp3_F_contig34278_9746_1) or (Ecto_sp3_F_contig34278_9746_1 and Ecto_sp3_F_contig2166_6517_1) or (Ecto_sp3_F_contig8587_16768_1)

2. D-Glyceraldehyde-3-phosphate:NAD+ oxidoreductase(phosphorylating) (GAPOXNPHOSPHN-RXN)
   D-glyceraldehyde 3-phosphate + phosphate + NAD+ <=> H+ + 3-phospho-D-glyceroyl phosphate + NADH  (cytosol)
   Genes: (Ecto_sp3_F_contig4250_11210_1) or (Ecto_sp3_F_contig4920_12357_1) or (Ecto_sp3_F_contig11181_1038_1) or (Ecto_sp3_F_contig4281_11258_1) or (Ecto_sp3_F_contig14084_3010_1) or (Ecto_sp3_F_contig12316_1853_1)

3. ATP:3-phospho-D-glycerate 1-phosphotransferase (PHOSGLYPHOS-RXN)
   3-phospho-D-glycerate + ATP <=> 3-phospho-D-glyceroyl phosphate + ADP  (cytosol)
   Genes: (Ecto_sp3_F_contig2884_8557_1) or (Ecto_sp3_F_contig12802_2202_1) or (Ecto_sp3_F_contig188_5424_1) or (Ecto_sp3_F_contig3331_9552_1) or (Ecto_sp3_F_contig188_5423_1) or (Ecto_sp3_F_contig208_6220_1) or (Ecto_sp3_F_contig558_13356_1) or (Ecto_sp3_F_contig3611_10096_1) or (Ecto_sp3_F_contig191_5546_1) or (Ecto_sp3_F_contig32180_9326_1) or (Ecto_sp3_F_contig208_6220_1 and Ecto_sp3_F_contig2884_8557_1) or (Ecto_sp3_F_contig50887_12619_1) or (Ecto_sp3_F_contig50887_12619_1 and Ecto_sp3_F_contig191_5546_1 and Ecto_sp3_F_contig32180_9326_1 and Ecto_sp3_F_contig3331_9552_1 and Ecto_sp3_F_contig796_16134_1) or (Ecto_sp3_F_contig188_5424_1 and Ecto_sp3_F_contig188_5423_1) or (Ecto_sp3_F_contig796_16134_1 and Ecto_sp3_F_contig191_5546_1)

4. D-fructose 1,6-diphosphatase (F16BDEPHOS-RXN)
   β-D-fructofuranose 1,6-bisphosphate + H2O => β-D-fructofuranose 6-phosphate + phosphate  (cytosol)
   Genes: (Ecto_sp3_F_contig19898_5872_1) or (Ecto_sp3_F_contig1404_2976_1) or (Ecto_sp3_F_contig7967_16143_1) or (Ecto_sp3_F_contig1723_4722_1) or (Ecto_sp3_F_contig12021_1645_1) or (Ecto_sp3_F_contig11613_1363_1) or (Ecto_sp3_F_contig40562_10879_1) or (Ecto_sp3_F_contig7486_15629_1) or (Ecto_sp3_F_contig1723_4722_1 and Ecto_sp3_F_contig7967_16143_1 and Ecto_sp3_F_contig11613_1363_1 and Ecto_sp3_F_contig7486_15629_1)

5. beta-D-Glucose 6-phosphate ketol-isomerase (PGLUCISOM-RXN)
   α-D-glucose 6-phosphate <=> β-D-fructofuranose 6-phosphate  (cytosol)
   Genes: (Ecto_sp3_F_contig8955_17118_1) or (Ecto_sp3_F_contig14056_2990_1) or (Ecto_sp3_F_contig3185_9248_1) or (Ecto_sp3_F_contig8955_17118_1 and Ecto_sp3_F_contig3185_9248_1)

Genes: Ecto_sp3_F_contig867_16842_1, Ecto_sp3_F_contig2166_6517_1, Ecto_sp3_F_contig11586_1333_1, Ecto_sp3_F_contig12620_2079_1, Ecto_sp3_F_contig4418_11493_1, Ecto_sp3_F_contig1212_1724_1, Ecto_sp3_F_contig8927_17096_1, Ecto_sp3_F_contig19240_5604_1, Ecto_sp3_F_contig689_14975_1, Ecto_sp3_F_contig34278_9746_1, Ecto_sp3_F_contig8587_16768_1, Ecto_sp3_F_contig19898_5872_1, Ecto_sp3_F_contig1404_2976_1, Ecto_sp3_F_contig7967_16143_1, Ecto_sp3_F_contig1723_4722_1, Ecto_sp3_F_contig12021_1645_1, Ecto_sp3_F_contig11613_1363_1, Ecto_sp3_F_contig40562_10879_1, Ecto_sp3_F_contig7486_15629_1, Ecto_sp3_F_contig4250_11210_1, Ecto_sp3_F_contig4920_12357_1, Ecto_sp3_F_contig11181_1038_1, Ecto_sp3_F_contig4281_11258_1, Ecto_sp3_F_contig14084_3010_1, Ecto_sp3_F_contig12316_1853_1, Ecto_sp3_F_contig8955_17118_1, Ecto_sp3_F_contig14056_2990_1, Ecto_sp3_F_contig3185_9248_1, Ecto_sp3_F_contig2884_8557_1, Ecto_sp3_F_contig12802_2202_1, Ecto_sp3_F_contig188_5424_1, Ecto_sp3_F_contig3331_9552_1, Ecto_sp3_F_contig188_5423_1, Ecto_sp3_F_contig208_6220_1, Ecto_sp3_F_contig558_13356_1, Ecto_sp3_F_contig3611_10096_1, Ecto_sp3_F_contig191_5546_1, Ecto_sp3_F_contig32180_9326_1, Ecto_sp3_F_contig50887_12619_1, Ecto_sp3_F_contig796_16134_1